AGORA2 Lactobacillus paracasei subsp paracasei Lpp49: Tryptophan metabolism
Organism: Lactobacillus paracasei subsp paracasei Lpp49
11 reactions and 12 genes.
Reactions are grouped by the subsystem they have in other AGORA2 strains.

reaction | equation | compartment | EC | gene rule | PMID
3-Hydroxykynurenamine Decarboxy-Lyase | 3-hydroxy-L-kynurenine + H+ => 3-Hydroxykynurenamine + CO2 | cytoplasm | 1.1.1.59 | WP_016382615.1 | -
Acetyl Coenzyme A C-Acetyltransferase | 2 Acetyl-CoA <=> Acetoacetyl-CoA + CoA | cytoplasm | 2.3.1.9 | LPP49_RS11105 or LPP49_RS11105 or WP_003575992.1 | -
anthranilate phosphoribosyltransferase | anthranilate + 5-Phospho-alpha-D-ribose 1-diphosphate => Diphosphate + N-(5-Phospho-D-ribosyl)anthranilate | cytoplasm | 2.4.2.18 | 1256213.3.94_5.peg | -
phosphoribosylanthranilate isomerase | N-(5-Phospho-D-ribosyl)anthranilate <=> 1-(2-Carboxyphenylamino)-1-deoxy-D-ribulose 5-phosphate | cytoplasm | 5.3.1.24 | 1256213.3.96_6.peg | -
indole-3-glycerol-phosphate synthase | 1-(2-Carboxyphenylamino)-1-deoxy-D-ribulose 5-phosphate + H+ => C-(3-Indolyl)-glycerol 3-phosphate + CO2 + H2O | cytoplasm | 4.1.1.48 | 1256213.3.95_9.peg | -
tryptophan synthase (indoleglycerol phosphate) | C-(3-Indolyl)-glycerol 3-phosphate + L-serine => Glyceraldehyde 3-phosphate + H2O + L-tryptophan | cytoplasm | 4.2.1.20 | 1256213.3.97_11.peg or 1256213.3.98_10.peg | -
(1S,2R)-1-C-(indol-3-yl)glycerol 3-phosphate | C-(3-Indolyl)-glycerol 3-phosphate <=> Glyceraldehyde 3-phosphate + Indole | cytoplasm | 4.2.1.20 | LPP49_RS13470 and LPP49_RS13475 | -
tryptophan synthase (indole) | Indole + L-serine => H2O + L-tryptophan | cytoplasm | 4.2.1.122, 4.2.1.20 | LPP49_RS13475 and LPP49_RS13470 | -
5-(2-Formylethyl)-4,6-dihydroxypicolinate: NADP+ Oxidoreductase | 5-(beta-Formylethyl)-4,6-dihydroxypicolinate + H2O + NADP+ <=> 5-(beta-Carboxyethyl)-4,6-dihydroxypicolinate + 2 H+ + NADPH | cytoplasm | - | WP_016364930.1 or LPP49_RS13620 | -
5-(2-Formylethyl)-4,6-dihydroxypicolinate: NAD+ Oxidoreductase | 5-(beta-Formylethyl)-4,6-dihydroxypicolinate + H2O + NAD+ <=> 5-(beta-Carboxyethyl)-4,6-dihydroxypicolinate + 2 H+ + NADH | cytoplasm | - | WP_016364930.1 or LPP49_RS13620 | -
3-Hydroxyanthranilate carboxylyase | 3-hydroxyanthranilate <=> 2-Aminophenol + CO2 | cytoplasm | - | WP_016382615.1 | -